Lactobacillus plantarum strain Nizo2757 (Tjmoutinho/Lactobacillus): Phenylalanine metabolism
Organism: Lactiplantibacillus plantarum
3 reactions and 4 genes.
The model file names no subsystems; reactions are grouped by the subsystem or pathway that their identifiers have in BiGG, VMH, KEGG or MetaCyc, so a group may be only a fragment of its pathway.

1. 2-phenylacetamide amidohydrolase (rxn01843_c), EC 3.5.1.4
   H2O + H+ + 2-Phenylacetamide <=> NH3 + PACT  (cytosol)
   Genes: 1590_._211_._peg_._965

2. acetaldehyde:NAD+ oxidoreductase (CoA-acetylating) (rxn00171_c), EC 1.2.1.10
   NAD + CoA + Acetaldehyde <=> NADH + Acetyl-CoA + H+  (cytosol)
   Genes: 1590_._211_._peg_._2326 or 1590_._211_._peg_._529

3. L-Phenylalanine:2-oxoglutarate aminotransferase (rxn00493_c), EC 2.6.1.1, 2.6.1.5, 2.6.1.57
   2-Oxoglutarate + L-Phenylalanine <=> L-Glutamate + Phenylpyruvate  (cytosol)
   Genes: 1590_._211_._peg_._833